One subsystem of Faecalibacterium prausnitzii A2-165 (pvilaca/metabolicmodels), a genome-scale metabolic model of Faecalibacterium prausnitzii: 1 reaction.

Boundary reactions, extraorganism, both ways: potassium.

Subsystem: potassium/Exchange